Pathway: Selenocompound metabolism - Klebsiella pneumoniae 30684/NJST258_2
KEGG pathway kps00450
Organism: Klebsiella pneumoniae 30684/NJST258_2 (Prokaryotes > Bacteria > Enterobacteria > Klebsiella)
Derived from the reference map by orthology, which does not show that the pathway is active here.
Class: Metabolism > Metabolism of other amino acids

[Reactions]
L-Selenocysteine => L-Alanine + Hydrogen selenide. L-Selenocysteine + Reduced acceptor <=> Hydrogen selenide + L-Alanine + Acceptor (R03599, EC 4.4.1.16). Catalysed by cysteine desulfurase / selenocysteine lyase: KPNJ2_02283.
Hydrogen selenide => Selenophosphoric acid. ATP + Hydrogen selenide + H2O <=> AMP + Selenophosphoric acid + Orthophosphate (R03595, EC 2.7.9.3). Catalysed by selenide, water dikinase: KPNJ2_03294.
L-Seryl-tRNA(Sec) + Selenophosphoric acid => L-Selenocysteinyl-tRNA(Sec). L-Seryl-tRNA(Sec) + Selenophosphoric acid <=> L-Selenocysteinyl-tRNA(Sec) + Orthophosphate (R08219, EC 2.9.1.1). Catalysed by L-seryl-tRNA(Ser) seleniumtransferase: KPNJ2_04931, KPNJ2_00181.
Selenate => Adenylyl selenate. ATP + Selenate <=> Diphosphate + Adenylyl selenate (R04929, EC 2.7.7.4). Catalysed by sulfate adenylyltransferase subunit 1: KPNJ2_01157; sulfate adenylyltransferase subunit 2: KPNJ2_01156.
Se-Methyl-L-selenocysteine => Methaneselenol. Se-Methyl-L-selenocysteine + H2O <=> Pyruvate + Ammonia + Methaneselenol (R09366, EC 4.4.1.1). Catalysed by cystathionine gamma-lyase: KPNJ2_00798.
L-Selenocysteine => L-Selenocystathionine. O-Phosphorylhomoserine + L-Selenocysteine <=> L-Selenocystathionine + Orthophosphate (R04944, EC 2.5.1.48). Catalysed by cystathionine gamma-synthase: KPNJ2_05318.
L-Selenocystathionine => Selenohomocysteine. L-Selenocystathionine + H2O <=> Selenohomocysteine + Ammonia + Pyruvate (R04941, EC 4.4.1.13). Catalysed by cysteine-S-conjugate beta-lyase: KPNJ2_00780; cysteine-S-conjugate beta-lyase: KPNJ2_02980.
Selenohomocysteine => L-Selenomethionine. Selenohomocysteine + 5-Methyltetrahydropteroyltri-L-glutamate <=> L-Selenomethionine + Tetrahydropteroyltri-L-glutamate (R09365, EC 2.1.1.13, 2.1.1.14). Catalysed by 5-methyltetrahydrofolate--homocysteine methyltransferase: KPNJ2_05192; 5-methyltetrahydropteroyltriglutamate--homocysteine methyltransferase: KPNJ2_02265, KPNJ2_05226.
L-Selenomethionine => Methaneselenol. L-Selenomethionine + H2O <=> Methaneselenol + Ammonia + 2-Oxobutanoate (R04770, EC 4.4.1.1). Catalysed by cystathionine gamma-lyase: KPNJ2_00798.
L-Selenomethionine => Selenomethionyl-tRNA(Met). ATP + L-Selenomethionine + tRNA(Met) <=> AMP + Diphosphate + Selenomethionyl-tRNA(Met) (R04773, EC 6.1.1.10). Catalysed by methionyl-tRNA synthetase: KPNJ2_01766.
L-Selenocysteine => L-Selenocystathionine. O-Succinyl-L-homoserine + L-Selenocysteine <=> L-Selenocystathionine + Succinate (R04946, EC 2.5.1.48). Catalysed by cystathionine gamma-synthase: KPNJ2_05318.
Selenate => Selenite. Selenite + H2O + Ferricytochrome c <=> Selenate + Ferrocytochrome c (R07229, EC 1.97.1.9). Catalysed by Tat-targeted selenate reductase subunit YnfE: KPNJ2_02895.
Selenite => Hydrogen selenide. Hydrogen selenide + 3 NADP+ + 3 H2O <=> Selenite + 3 NADPH + 5 H+ (R03596, EC 1.8.1.9). Catalysed by thioredoxin reductase (NADPH): KPNJ2_03591.
Methylselenic acid => Methaneselenol. 2 NADPH + 2 H+ + Methylselenic acid <=> 2 NADP+ + 2 H2O + Methaneselenol (R09372, EC 1.8.1.9). Catalysed by thioredoxin reductase (NADPH): KPNJ2_03591.
